Fluorobenzoate degradation in Kitasatospora setae (strain ATCC 33774 / DSM 43861 / JCM 3304 / KCC A-0304 / NBRC 14216 / KM-6054)
Subsystem of Path2Models BMID000000141454, a genome-scale metabolic model of Kitasatospora setae (strain ATCC 33774 / DSM 43861 / JCM 3304 / KCC A-0304 / NBRC 14216 / KM-6054). It holds 2 reactions and 2 genes.
The model assigns no subsystems; reactions are grouped by the KEGG pathway of their KEGG reaction, so a group may be only a fragment of its pathway. Arrows are two-way because the pipeline did not curate directions.

1. 4-fluoromuconolactone lactonohydrolase (MNXR60665_i), EC 3.1.1.45
   H2O + 4-Fluoromuconolactone <-> 2 H(+) + maleylacetate + fluoride  (intracellular)
   Genes: KSE_67990 or KSE_71020

2. 5-fluoromuconolactone lactonohydrolase (MNXR60664_i), EC 3.1.1.45
   H2O + 5-Fluoromuconolactone <-> 2 H(+) + maleylacetate + fluoride  (intracellular)
   Genes: KSE_67990 or KSE_71020